unknown_taxon_SEED_model (freiburgermsu/CommScores): Riboflavin metabolism
Organism: an organism or community that the file does not name
10 reactions and 14 genes.
The model file names no subsystems; reactions are grouped by the subsystem or pathway that their identifiers have in BiGG, VMH, KEGG or MetaCyc, so a group may be only a fragment of its pathway.

reaction | equation | compartment | EC | gene rule | PMID
rxn05040_c0: D ribulose 5 phosphate formate lyase L 3 4 dihydroxybutan 2 one 4 phosphate forming | D-Ribulose5-phosphate -> Formate + H+ + 3-4-dihydroxy-2-butanone4-phosphate | cytosol | 4.1.99.12 | LA_S10_assembly.RAST.CDS.3139 or LA_S10_assembly.RAST.CDS.3139_mRNA | -
rxn03080_c0: 5 amino 6 D ribitylaminouracil butanedionetransferase | 4--1-D-Ribitylamino-5-aminouracil + 3-4-dihydroxy-2-butanone4-phosphate -> 2 H2O + Phosphate + H+ + 6-7-Dimethyl-8--1-D-ribityllumazine | cytosol | 2.5.1.78 | LA_S10_assembly.RAST.CDS.1105 or LA_S10_assembly.RAST.CDS.1105_mRNA | -
rxn00048_c0: 6 7 Dimethyl 8 1 D ribityllumazine 6 7 dimethyl 8 1 D ribityllumazine 2 3 butanediyltransferase | H+ + 2 6-7-Dimethyl-8--1-D-ribityllumazine -> Riboflavin + 4--1-D-Ribitylamino-5-aminouracil | cytosol | 2.5.1.9 | LA_S10_assembly.RAST.CDS.252 or LA_S10_assembly.RAST.CDS.252_mRNA | -
rxn00392_c0: ATP:riboflavin 5'-phosphotransferase | ATP + Riboflavin <-> ADP + FMN + H+ | cytosol | 2.7.1.26 | LA_S10_assembly.RAST.CDS.2003 | -
rxn00122_c0: ATP:FMN adenylyltransferase | ATP + FMN -> PPi + FAD | cytosol | 2.7.7.2 | LA_S10_assembly.RAST.CDS.2003 | -
rxn00300_c0: GTP 7 8 8 9 dihydrolase diphosphate forming | 3 H2O + GTP -> PPi + Formate + 3 H+ + 2,5-Diamino-6-(5'-phosphoribosylamino)-4-pyrimidineone | cytosol | 3.5.4.25 | LA_S10_assembly.RAST.CDS.1678 or LA_S10_assembly.RAST.CDS.1678_mRNA | -
rxn02475_c0: 2 5 Diamino 6 hydroxy 4 5 phosphoribosylamino pyrimidine 2 aminohydrolase | H2O + H+ + 2,5-Diamino-6-(5'-phosphoribosylamino)-4-pyrimidineone -> NH3 + 5-Amino-6--5-phosphoribosylaminouracil | cytosol | 3.5.4.26 | LA_S10_assembly.RAST.CDS.1106 | -
rxn02474_c0: 5-amino-6-(5-phosphoribitylamino)uracil:NADP+ 1'-oxidoreductase | NADP + 5-Amino-6--5-phosphoribitylaminouracil <-> NADPH + H+ + 5-Amino-6--5-phosphoribosylaminouracil | cytosol | 1.1.1.193 | LA_S10_assembly.RAST.CDS.1106 | -
rxn10506_c0: 2,5-diamino-6-ribitylamino-4(3H)-pyrimidinone 5'-phosphate deaminase | H2O + H+ + 2,5-diamino-6-ribitylamino-4(3H)-pyrimidinone 5'-phosphate -> NH3 + 5-Amino-6--5-phosphoribitylaminouracil | cytosol | 3.5.4.- | LA_S10_assembly.RAST.CDS.1106 | -
rxn05039_c0: pyrimidine phosphatase | H2O + 5-Amino-6--5-phosphoribitylaminouracil -> Phosphate + 4--1-D-Ribitylamino-5-aminouracil | cytosol | 3.1.3.-, 3.1.3.104 | (LA_S10_assembly.RAST.CDS.689 or LA_S10_assembly.RAST.CDS.689_mRNA) and (LA_S10_assembly.RAST.CDS.3923 or LA_S10_assembly.RAST.CDS.3923_mRNA) | -